One subsystem of KBase model GCF_000196615.1, a genome-scale metabolic model of Erwinia billingiae Eb661: 4 reactions and 7 genes.
The model file names no subsystems; reactions are grouped by the subsystem or pathway that their identifiers have in BiGG, VMH, KEGG or MetaCyc, so a group may be only a fragment of its pathway.

- NADPH + H+ + d-biotin d-sulfoxide ⇌ H2O + NADP + BIOT in the cytosol. Biotin sulfoxide reductase, encoded by EBC_RS15765 and EBC_RS21250 and EBC_RS19750.
- L-Alanine + H+ + Pimeloyl-CoA → CoA + CO2 + 8-Amino-7-oxononanoate in the cytosol. 6-Carboxyhexanoyl-CoA:L-alanine C-carboxyhexanoyltransferase (decarboxylating) (EC 2.3.1.47), encoded by spt and bioF. KEGG R03210.
- S-Adenosyl-L-methionine + 8-Amino-7-oxononanoate ⇌ 7-8-Diaminononanoate + S-Adenosyl-4-methylthio-2-oxobutanoate in the cytosol. S-Adenosyl-L-methionine:8-amino-7-oxononanoate aminotransferase (EC 2.6.1.62), encoded by bioA. KEGG R03231.
- ATP + CO2 + 7-8-Diaminononanoate → ADP + Phosphate + 3 H+ + Dethiobiotin in the cytosol. 7,8-Diaminononanoate:carbon-dioxide cyclo-ligase (EC 6.3.3.3), encoded by bioD and bioD. KEGG R03182.

Genes: bioA, bioD, EBC_RS15765, EBC_RS21250, EBC_RS19750, spt, bioF

Subsystem: Biotin metabolism